Organism: Homo sapiens
Category: Metabolite Pathway / Metabolic

Steps:
1. NADH + Dihydroxyacetone phosphate + Hydrogen Ion => NAD + Glycerol 3-phosphate; enzyme: Glycerol-3-phosphate dehydrogenase [NAD(+)], cytoplasmic (GPD1)
2. Clupanodonoyl-CoA + Glycerol 3-phosphate => Coenzyme A + LPA(22:5(7Z,10Z,13Z,16Z,19Z)/0:0); enzyme: Glycerol-3-phosphate acyltransferase 1, mitochondrial (GPAM)
3. LPA(22:5(7Z,10Z,13Z,16Z,19Z)/0:0) + cis-Vaccenoyl-CoA => Coenzyme A + PA(22:5(7Z,10Z,13Z,16Z,19Z)/18:1(11Z)); enzyme: 1-acyl-sn-glycerol-3-phosphate acyltransferase alpha (AGPAT1)
4. Water + PA(22:5(7Z,10Z,13Z,16Z,19Z)/18:1(11Z)) => DG(22:5(7Z,10Z,13Z,16Z,19Z)/18:1(11Z)/0:0) + Phosphate; enzyme: Phosphatidate phosphatase LPIN1 (LPIN1)
5. Clupanodonoyl-CoA + DG(22:5(7Z,10Z,13Z,16Z,19Z)/18:1(11Z)/0:0) => Coenzyme A + TG(22:5(7Z,10Z,13Z,16Z,19Z)/18:1(11Z)/22:5(7Z,10Z,13Z,16Z,19Z)); enzyme: Diacylglycerol O-acyltransferase 1 (DGAT1)

Linked pathways:
Glycolysis via Dihydroxyacetone phosphate

Proteins:
Glycerol-3-phosphate acyltransferase 1, mitochondrial (GPAM, Q9HCL2); Glycerol-3-phosphate dehydrogenase [NAD(+)], cytoplasmic (GPD1, P21695); 1-acyl-sn-glycerol-3-phosphate acyltransferase alpha (AGPAT1, Q99943); Diacylglycerol O-acyltransferase 1 (DGAT1, O75907); Phosphatidate phosphatase LPIN1 (LPIN1, Q14693)

Metabolites:
Clupanodonoyl-CoA; Coenzyme A; DG(22:5(7Z,10Z,13Z,16Z,19Z)/18:1(11Z)/0:0); Dihydroxyacetone phosphate; Glycerol 3-phosphate; Hydrogen Ion; LPA(22:5(7Z,10Z,13Z,16Z,19Z)/0:0); NAD; NADH; PA(22:5(7Z,10Z,13Z,16Z,19Z)/18:1(11Z)); Phosphate; TG(22:5(7Z,10Z,13Z,16Z,19Z)/18:1(11Z)/22:5(7Z,10Z,13Z,16Z,19Z)); Water; cis-Vaccenoyl-CoA

Description:
A triglyceride (TG, triacylglycerol, TAG, or triacylglyceride) is an ester derived from glycerol and three fatty acids. Triglycerides are the main constituents of body fat in humans and other animals, as well as vegetable fat. They are also present in the blood to enable the bidirectional transference of adipose fat and blood glucose from the liver, and are a major component of human skin oils. (Wikipedia) De novo biosynthesis of triglycerides is also known as the phosphatidic acid pathway, and it is mainly associated with the liver and adipose tissue. All membrane-localized enzymes are coloured dark green in the image. First, dihydroxyacetone phosphate (or glycerone phosphate) from glycolysis is used by the cytosolic enzyme glycerol-3-phosphate dehydrogenase [NAD(+)] to synthesize sn-glycerol 3-phosphate. Second, the mitochondrial outer membrane enzyme glycerol-3-phosphate acyltransferase esterifies an acyl-group to the sn-1 position of sn-glycerol 3-phosphate to form 1-acyl-sn-glycerol 3-phosphate (lysophosphatidic acid or LPA). The next three steps are localized to the endoplasmic reticulum membrane. The enzyme 1-acyl-sn-glycerol-3-phosphate acyltransferase converts LPA into phosphatidic acid (1,2-diacyl-sn-glycerol 3-phosphate) by esterifying an acyl-group to the sn-2 position of the glycerol backbone. Next, magnesium-dependent phosphatidate phosphatase catalyzes the conversion of phosphatidic acid into diacylglycerol. Last, the enzyme diacylglycerol O-acyltransferase synthesizes triacylglycerol from diacylglycerol and a fatty acyl-CoA.

References:
PMID 18238778, PMID 21873652, PMID 16214399, PMID 8944226, PMID 24549054, PMID 7772607, PMID 14702039, PMID 17974005

Pathway: De Novo Triacylglycerol Biosynthesis TG(22:5(7Z,10Z,13Z,16Z,19Z)/18:1(11Z)/22:5(7Z,10Z,13Z,16Z,19Z)) (SMP0026099, PW026974)